L-arginine biosynthesis IV (archaebacteria) in Lactiplantibacillus plantarum WCFS1
Subsystem of LPL_RA10 (Devlin-Moyer/macaw), a genome-scale metabolic model of Lactiplantibacillus plantarum WCFS1. It holds 5 reactions and 10 genes.

1. [LysW]-L-glutamate 5-semialdehyde transaminase (RXN-15007), EC 2.6.1.11
   2-oxoglutarate + C-terminal-gamma-(L-ornithyl)-L-glutamyl residue <=> L-glutamate + C-terminal-gamma-(L-glutamyl 5-semialdehyde)-L-glutamyl group  (system)
   Genes: lp_0531

2. carbamoyl phosphate synthase;carbamoyl-phosphate synthetase;glutamine-dependent carbamoyl-phosphate synthase;carbamoyl-phosphate synthase (glutamine-hydrolysing);carbamoyl phosphate synthetase (CARBPSYN-RXN), EC 6.3.5.5
   2 ATP + L-glutamine + hydrogencarbonate + H2O => 2 ADP + carbamoyl phosphate + L-glutamate + 2 H+ + phosphate  (system)
   Genes: lp_0526 or lp_0527 or lp_1783 or lp_1784 or lp_2700 or lp_2701

3. ornithine carbamoyltransferase;ornithine carbamoyltransferase, catabolic;L-ornithine carbamoyltransferase (ORNCARBAMTRANSFER-RXN), EC 2.1.3.3
   carbamoyl phosphate + L-ornithine <=> L-citrulline + H+ + phosphate  (system)
   Genes: lp_0532

4. argininosuccinate synthase;arginosuccinate synthetase (ARGSUCCINSYN-RXN), EC 6.3.4.5
   ATP + L-aspartate + L-citrulline => AMP + L-arginino-succinate + diphosphate + H+  (system)
   Genes: lp_0775

5. argininosuccinate lyase;argininosuccinase (ARGSUCCINLYA-RXN), EC 4.3.2.1
   L-arginino-succinate <=> L-arginine + fumarate  (system)
   Genes: lp_0776